Heme synthesis in Escherichia coli 90 2281
Subsystem of AGORA2 Escherichia coli 90 2281, a genome-scale metabolic model of Escherichia coli 90 2281, version 2.01. It holds 9 reactions and 11 genes.

1. Ferrochelatase, Cytosol
   Fe2+ + Protoporphyrin => 2 H+ + Protoheme  (cytosol)
   Genes: BC09_RS21050

2. Heme O synthase, EC 2.5.1.-
   Farnesyl diphosphate + H2O + Protoheme => Heme O + Diphosphate  (cytosol)
   Genes: BC09_RS21285

3. glutamate-1-semialdehyde aminotransferase, EC 5.4.3.8
   L-Glutamate 1-semialdehyde <=> 5-Amino-4-oxopentanoate  (cytosol)
   Genes: BC09_RS22810

4. Porphobilinogen Synthase, EC 4.2.1.24
   2 5-Amino-4-oxopentanoate => 2 H2O + H+ + Porphobilinogen  (cytosol)
   Genes: BC09_RS21580

5. Hydroxymethylbilane Synthase, EC 2.5.1.61, 4.3.1.8
   H2O + 4 Porphobilinogen => Hydroxymethylbilane + 4 Ammonium  (cytosol)
   Genes: BC09_RS02280

6. Uroporphyrinogen-Iii Synthase, EC 4.2.1.75
   Hydroxymethylbilane => H2O + Uroporphyrinogen III  (cytosol)
   Genes: (BC09_RS02285 or WP_000026069.1) or (WP_001275870.1 or BC09_RS21755)

7. Uroporphyrinogen Decarboxylase (Uroporphyrinogen Iii), EC 4.1.1.37
   4 H+ + Uroporphyrinogen III => 4 CO2 + Coproporphyrinogen III  (cytosol)
   Genes: BC09_RS01350

8. Coproporphyrinogen Oxidase (O2 Required), EC 1.3.3.3
   Coproporphyrinogen III + 2 H+ + O2 => 2 CO2 + 2 H2O + Protoporphyrinogen IX  (cytosol)
   Genes: BC09_RS09110

9. uroporphyrinogen decarboxylase (uroporphyrinogen I), EC 4.1.1.37
   UroporphyrinogenI + 4 H+ => 4 CO2 + Coproporphyrinogen I  (cytosol)
   Genes: BC09_RS01350